ethanol degradation II in Pseudomonas putida KT2440
Subsystem of RA10 (SystemsBioinformatics/pub-data), a genome-scale metabolic model of Pseudomonas putida KT2440. It holds 3 reactions and 6 genes.

1. alcohol dehydrogenase;ethanol dehydrogenase;NAD-dependent alcohol dehydrogenase;ethanol:NAD+ oxidoreductase (ALCOHOL-DEHYDROG-RXN), EC 1.1.1.1
   ethanol + NAD+ <=> acetaldehyde + NADH + H+  (system)
   Genes: PP_3839

2. acetaldehyde dehydrogenase (NAD+) (RXN66-3), EC 1.2.1.3
   acetaldehyde + NAD+ + H2O => acetate + NADH + 2 H+  (system)
   Genes: PP_0545 or PP_2680 or PP_5120

3. acetyl CoA synthetase;acetate:CoA ligase (AMP-forming);acetyl-CoA synthetase (AMP-forming);acetyl-coA synthetase (ACETATE--COA-LIGASE-RXN), EC 6.2.1.1
   acetate + ATP + CoA => acetyl-CoA + AMP + diphosphate  (system)
   Genes: PP_4487 or PP_4702

Genes: PP_4487, PP_4702, PP_0545, PP_2680, PP_5120, PP_3839